A KEGG organism pathway
Organism: Xanthomonas sp. SI (Prokaryotes > Bacteria > other Gammaproteobacteria > Xanthomonas)
Projected from a reference pathway through KEGG orthologs, so not all of it need apply to this organism.
Only part of this genome's gene assignments is listed here.

## Genes
  HEP75_01224: beta-mannosidase [K01192; EC 3.2.1.25]
  HEP75_00451: beta-N-acetylglucosaminidase [K01197; EC 3.2.1.35]
  HEP75_01227: alpha-L-fucosidase [K01206; EC 3.2.1.51]
  HEP75_02904: alpha-L-fucosidase [K01206; EC 3.2.1.51]
  HEP75_01190: N(4)-(beta-N-acetylglucosaminyl)-L-asparaginase [K01444; EC 3.5.1.26]
  HEP75_01225: beta-hexosaminidase [K12373; EC 3.2.1.52]
  HEP75_01907: hypothetical protein [K24915]

Name of this pathway: Lysosome - Xanthomonas sp. SI
KEGG pathway xai04142
Class: Cellular Processes > Transport and catabolism

Lysosomes are membrane-delimited organelles in animal cells serving as the cell's main digestive compartment to which all sorts of macromolecules are delivered for degradation. They contain more than 40 hydrolases in an acidic environment (pH of about 5). After synthesis in the ER, lysosomal enzymes are decorated with mannose-6-phosphate residues, which are recognized by mannose-6-phosphate receptors in the trans-Golgi network. They are packaged into clathrin-coated vesicles and are transported to late endosomes. Substances for digestion are acquired by the lysosomes via a series of processes including endocytosis, phagocytosis, and autophagy.
